GCA_003315195.1 (dienerlab/2026_strain_course): gamma-hexachlorocyclohexane degradation
Organism: an organism or community that the file does not name
3 reactions and 3 genes.

- H+ + NADH + Maleylacetate => NAD + 3-Oxoadipate in the cytosol. 3-oxoadipate:NAD+ oxidoreductase (EC 1.3.1.32), encoded by QNRV01000001_1_62 or QNRV01000014_1_13 or QNRV01000023_1_28.
- H+ + NADPH + Maleylacetate => NADP + 3-Oxoadipate in the cytosol. 3-oxoadipate:NADP+ oxidoreductase (EC 1.3.1.32), encoded by QNRV01000001_1_62 or QNRV01000014_1_13 or QNRV01000023_1_28.
- H+ + NADH + 5-Methylmaleylacetate => NAD + 2-Methyl-3-oxoadipate in the cytosol. maleylacetate reductase (EC 1.3.1.32), encoded by QNRV01000001_1_62 or QNRV01000014_1_13 or QNRV01000023_1_28.